One subsystem of Micromonas_commoda_SEED_model (dengxiao01/model_contorl), a genome-scale metabolic model of Micromonas commoda: 3 reactions.
The model file names no subsystems; reactions are grouped by the subsystem or pathway that their identifiers have in BiGG, VMH, KEGG or MetaCyc, so a group may be only a fragment of its pathway.

- L-Asparagine <=> H2O + L-3-Cyanoalanine in the mitochondria_0. L asparagine hydro lyase 3 cyanoalanine forming m0 (EC 4.2.1.65), encoded by unknown gene.
- 2 H2O + L-3-Cyanoalanine => NH3 + L-Aspartate in the mitochondria_0. 3-Cyano-L-alanine aminohydrolase (EC 3.5.5.4), encoded by unknown gene.
- L-Cysteine + HCN <=> H+ + H2S + L-3-Cyanoalanine in the mitochondria_0. L-cysteine hydrogen-sulfide-lyase (adding HCN) (EC 4.4.1.9), encoded by unknown gene.

Subsystem: Cyanoamino acid metabolism